Cardiolipin Biosynthesis CL(i-12:0/i-14:0/a-21:0/a-25:0) (SMP0051786, PW052694)

Organism: Homo sapiens
Category: Disease

Steps:
1. NADH + Dihydroxyacetone phosphate + Hydrogen Ion => NAD + Glycerol 3-phosphate; catalysed by Glycerol-3-phosphate dehydrogenase [NAD(+)], cytoplasmic (GPD1)
2. Isododecanoyl-CoA + Glycerol 3-phosphate => Coenzyme A + LPA(i-12:0/0:0); catalysed by Glycerol-3-phosphate acyltransferase 1, mitochondrial (GPAM)
3. LPA(i-12:0/0:0) + Isotetradecanoyl-CoA => Coenzyme A + PA(i-12:0/i-14:0); catalysed by 1-acyl-sn-glycerol-3-phosphate acyltransferase epsilon (AGPAT5)
4. PA(i-12:0/i-14:0) + Cytidine triphosphate => Pyrophosphate + CDP-DG(i-12:0/i-14:0); catalysed by Phosphatidate cytidylyltransferase 2 (CDS2); EC 2.7.7.41
5. Glycerol 3-phosphate + CDP-DG(i-12:0/i-14:0) => Cytidine monophosphate + PGP(i-12:0/i-14:0); catalysed by CDP-diacylglycerol--glycerol-3-phosphate 3-phosphatidyltransferase, mitochondrial (PGS1); EC 2.7.8.5
6. PGP(i-12:0/i-14:0) + Water => PG(i-12:0/i-14:0) + Phosphate; catalysed by Phosphatidylglycerophosphatase and protein-tyrosine phosphatase 1 (PTPMT1)
7. CDP-DG(a-21:0/a-25:0) + PG(i-12:0/i-14:0) => Cytidine monophosphate + CL(i-12:0/i-14:0/a-21:0/a-25:0); catalysed by Cardiolipin synthase (CRLS1)

Linked pathways:
Glycolysis via Dihydroxyacetone phosphate

Proteins:
Phosphatidate cytidylyltransferase 2 (CDS2, O95674); Cardiolipin synthase (CRLS1, Q9UJA2); CDP-diacylglycerol--glycerol-3-phosphate 3-phosphatidyltransferase, mitochondrial (PGS1, Q32NB8); Glycerol-3-phosphate acyltransferase 1, mitochondrial (GPAM, Q9HCL2); Glycerol-3-phosphate dehydrogenase [NAD(+)], cytoplasmic (GPD1, P21695); Phosphatidylglycerophosphatase and protein-tyrosine phosphatase 1 (PTPMT1, Q8WUK0); 1-acyl-sn-glycerol-3-phosphate acyltransferase epsilon (AGPAT5, Q9NUQ2)

Metabolites:
CDP-DG(a-21:0/a-25:0); CDP-DG(i-12:0/i-14:0); CL(i-12:0/i-14:0/a-21:0/a-25:0); Coenzyme A; Cytidine monophosphate; Cytidine triphosphate; Dihydroxyacetone phosphate; Glycerol 3-phosphate; Hydrogen Ion; Isododecanoyl-CoA; Isotetradecanoyl-CoA; LPA(i-12:0/0:0); NAD; NADH; PA(i-12:0/i-14:0); PG(i-12:0/i-14:0); PGP(i-12:0/i-14:0); Phosphate; Pyrophosphate; Water

Description:
Cardiolipin (CL) is an important component of the inner mitochondrial membrane where it constitutes about 20% of the total lipid composition. It is essential for the optimal function of numerous enzymes that are involved in mitochondrial energy metabolism. (Wikipedia) Cardiolipin biosynthesis occurs mainly in the mitochondria, but there also exists an alternative synthesis route for CDP-diacylglycerol that takes place in the endoplasmic reticulum. This second route may supplement this pathway. All membrane-localized enzymes are coloured dark green in the image. First, dihydroxyacetone phosphate (or glycerone phosphate) from glycolysis is used by the cytosolic enzyme glycerol-3-phosphate dehydrogenase [NAD(+)] to synthesize sn-glycerol 3-phosphate. Second, the mitochondrial outer membrane enzyme glycerol-3-phosphate acyltransferase esterifies an acyl-group to the sn-1 position of sn-glycerol 3-phosphate to form 1-acyl-sn-glycerol 3-phosphate (lysophosphatidic acid or LPA). Third, the enzyme 1-acyl-sn-glycerol-3-phosphate acyltransferase converts LPA into phosphatidic acid (PA or 1,2-diacyl-sn-glycerol 3-phosphate) by esterifying an acyl-group to the sn-2 position of the glycerol backbone. PA is then transferred to the inner mitochondrial membrane to continue cardiolipin synthesis. Fourth, magnesium-dependent phosphatidate cytidylyltransferase catalyzes the conversion of PA into CDP-diacylglycerol. Fifth, CDP-diacylglycerol--glycerol-3-phosphate 3-phosphatidyltransferase synthesizes phosphatidylglycerophosphate (PGP). Sixth, phosphatidylglycerophosphatase and protein-tyrosine phosphatase dephosphorylates PGP to form phosphatidylglycerol (PG). Last, cardiolipin synthase catalyzes the synthesis of cardiolipin by transferring a phosphatidyl group from a second CDP-diacylglycerol to PG. It requires a divalent metal cation cofactor. Newly synthesized cardiolipins undergo remodeling, a process carried out by the enzyme tafazzin. A mutated tafazzin gene disrupts this post-synthetic remodeling and causes Barth syndrome (BTHS), an X-linked human disease (PMID: 16973164). BTHS patients seem to lack acyl specificity and consequently, many potential cardiolipin species can exist (PMID: 16226238).

References:
PMID 16678169, PMID 21173190, PMID 22409430, PMID 18238778, PMID 16460752, PMID 24549054, PMID 7772607, PMID 14702039, PMID 17974005